A KEGG organism pathway
Organism: Cutibacterium avidum (Prokaryotes > Bacteria > Actinomycetota > Cutibacterium) (part 2 of 2)
The steps and any description are KEGG's general ones. This genome's genes are matched to them by orthology.

Further reactions:
- Glycerone phosphate <=> sn-Glycerol 1-phosphate. sn-Glycerol 1-phosphate + NADP+ <=> Glycerone phosphate + NADPH + H+ (R05680, EC 1.1.1.261). Catalysed by glycerol-1-phosphate dehydrogenase [NAD(P)+]: PALO_10695.
- Pyruvate <=> Phosphoenolpyruvate. ATP + Pyruvate <=> ADP + Phosphoenolpyruvate (R00200, EC 2.7.1.40). Catalysed by pyruvate kinase: PALO_06975.
- Pyruvate <=> Acetyl-CoA. Pyruvate + CoA + NAD+ <=> Acetyl-CoA + CO2 + NADH + H+ (R00209, EC 1.2.1.104). Catalysed by pyruvate dehydrogenase E1 component: aceE (PALO_06100); dihydrolipoyl dehydrogenase: PALO_04850; pyruvate dehydrogenase E2 component (dihydrolipoyllysine-residue acetyltransferase): PALO_07345.
- Pyruvate <=> Acetyl-CoA. 2 Reduced ferredoxin + Acetyl-CoA + CO2 + 2 H+ <=> 2 Oxidized ferredoxin + Pyruvate + CoA (R01196, EC 1.2.7.1, 1.2.7.11). Catalysed by 2-oxoglutarate/2-oxoacid ferredoxin oxidoreductase subunit alpha: PALO_01470; 2-oxoglutarate/2-oxoacid ferredoxin oxidoreductase subunit beta: PALO_01465; pyruvate-ferredoxin/flavodoxin oxidoreductase: PALO_09835.
- Dopamine <=> 3,4-Dihydroxyphenylacetaldehyde. Dopamine + H2O + Oxygen <=> 3,4-Dihydroxyphenylacetaldehyde + Ammonia + Hydrogen peroxide (R04300, EC 1.4.3.4). Catalysed by monoamine oxidase: PALO_09275.
- L-Tyrosine <=> 3-(4-Hydroxyphenyl)pyruvate. L-Tyrosine + 2-Oxoglutarate <=> 3-(4-Hydroxyphenyl)pyruvate + L-Glutamate (R00734, EC 2.6.1.9). Catalysed by histidinol-phosphate aminotransferase: PALO_05205, PALO_10425.
- Isopentenyl diphosphate + Geranyl diphosphate <=> 2-cis,6-trans-Farnesyl diphosphate. Geranyl diphosphate + Isopentenyl diphosphate <=> 2-cis,6-trans-Farnesyl diphosphate + Diphosphate (R08528, EC 2.5.1.68). Catalysed by short-chain Z-isoprenyl diphosphate synthase: PALO_07950.
- Dimethylallyl diphosphate <=> tRNA containing 6-isopentenyladenosine. Dimethylallyl diphosphate + tRNA adenine <=> Diphosphate + tRNA containing 6-isopentenyladenosine (R01122, EC 2.5.1.75). Catalysed by tRNA dimethylallyltransferase: PALO_05960.
- Dimethylallyl diphosphate <=> 1-Hydroxy-2-methyl-2-butenyl 4-diphosphate. Dimethylallyl diphosphate + 2 Oxidized ferredoxin + H2O <=> 1-Hydroxy-2-methyl-2-butenyl 4-diphosphate + 2 Reduced ferredoxin + 2 H+ (R08210, EC 1.17.7.4). Catalysed by 4-hydroxy-3-methylbut-2-en-1-yl diphosphate reductase: ispH.
- 2-Oxoglutarate <=> Succinyl-CoA. 2 Reduced ferredoxin + Succinyl-CoA + CO2 + 2 H+ <=> 2 Oxidized ferredoxin + 2-Oxoglutarate + CoA (R01197, EC 1.2.7.11, 1.2.7.3). Catalysed by 2-oxoglutarate/2-oxoacid ferredoxin oxidoreductase subunit alpha: PALO_01470; 2-oxoglutarate/2-oxoacid ferredoxin oxidoreductase subunit beta: PALO_01465.
- 2-Oxoglutarate <=> Succinyl-CoA. 2-Oxoglutarate + CoA + NAD+ <=> Succinyl-CoA + CO2 + NADH + H+ (R08549, EC 1.2.1.105). Catalysed by dihydrolipoyl dehydrogenase: PALO_04850; multifunctional 2-oxoglutarate metabolism enzyme: kgd (PALO_04650).
- L-Glutamate <=> 2-Oxoglutarate. 2 L-Glutamate + NADP+ <=> L-Glutamine + 2-Oxoglutarate + NADPH + H+ (R00114, EC 1.4.1.13). Catalysed by glutamate synthase (NADPH) large chain: PALO_05265; glutamate synthase (NADPH) small chain: PALO_05260.
- L-Glutamate <=> L-Glutamyl 5-phosphate. ATP + L-Glutamate <=> ADP + L-Glutamyl 5-phosphate (R00239, EC 2.7.2.11). Catalysed by glutamate 5-kinase: PALO_06730.
- L-Glutamate <=> N-Acetyl-L-glutamate. Acetyl-CoA + L-Glutamate <=> CoA + N-Acetyl-L-glutamate (R00259, EC 2.3.1.1). Catalysed by glutamate N-acetyltransferase / amino-acid N-acetyltransferase: PALO_04325.
- N-Acetyl-L-glutamate <=> N-Acetyl-L-glutamate 5-phosphate. ATP + N-Acetyl-L-glutamate <=> ADP + N-Acetyl-L-glutamate 5-phosphate (R02649, EC 2.7.2.8). Catalysed by acetylglutamate kinase: PALO_04330.
- Uroporphyrinogen I <=> Coproporphyrinogen I. Uroporphyrinogen I <=> Coproporphyrinogen I + 4 CO2 (R04972, EC 4.1.1.37). Catalysed by uroporphyrinogen decarboxylase: PALO_09030.
- Coproporphyrinogen III <=> Coproporphyrin III. Coproporphyrinogen III + 3 Oxygen <=> Coproporphyrin III + 3 Hydrogen peroxide (R04178, EC 1.3.3.15). Catalysed by protoporphyrinogen/coproporphyrinogen III oxidase: PALO_00600, PALO_09035.
- Protoporphyrin <=> Magnesium protoporphyrin. ATP + Protoporphyrin + Magnesium cation + H2O <=> ADP + Orthophosphate + Magnesium protoporphyrin + 2 H+ (R03877, EC 6.6.1.1). Catalysed by magnesium chelatase subunit D: PALO_10100; magnesium chelatase subunit I: PALO_10105.
- Heme <=> Heme O. Heme + H2O + trans,trans-Farnesyl diphosphate <=> Heme O + Diphosphate (R07411, EC 2.5.1.141). Catalysed by heme o synthase: PALO_03175.
- Heme O <=> Heme A. Heme O + H2O + 2 Acceptor <=> Heme A + 2 Reduced acceptor (R07412, EC 1.17.99.9). Catalysed by heme a synthase: PALO_03185, PALO_07570.
- 3-Phospho-D-glycerate <=> 3-Phospho-D-glyceroyl phosphate. ATP + 3-Phospho-D-glycerate <=> ADP + 3-Phospho-D-glyceroyl phosphate (R01512, EC 2.7.2.3). Catalysed by phosphoglycerate kinase: PALO_06810.
- 3-Phospho-D-glycerate <=> 3-Phosphonooxypyruvate. 3-Phospho-D-glycerate + NAD+ <=> 3-Phosphonooxypyruvate + NADH + H+ (R01513, EC 1.1.1.95). Catalysed by D-3-phosphoglycerate dehydrogenase / 2-oxoglutarate reductase: PALO_04585.
- L-Serine <=> Pyruvate. L-Serine <=> Pyruvate + Ammonia (R00220, EC 4.3.1.17, 4.3.1.19). Catalysed by L-serine dehydratase: PALO_08635; threonine dehydratase: PALO_08915.
- L-Serine <=> O-Phospho-L-serine. O-Phospho-L-serine + H2O <=> L-Serine + Orthophosphate (R00582, EC 3.1.3.3). Catalysed by phosphoserine phosphatase: PALO_00730.
- O-Phospho-L-serine <=> 3-Phosphonooxypyruvate. O-Phospho-L-serine + 2-Oxoglutarate <=> 3-Phosphonooxypyruvate + L-Glutamate (R04173, EC 2.6.1.52). Catalysed by phosphoserine aminotransferase: PALO_08340.
- L-Cystathionine <=> L-Homocysteine. L-Cystathionine + H2O <=> L-Homocysteine + Ammonia + Pyruvate (R01286, EC 4.4.1.13). Catalysed by cysteine-S-conjugate beta-lyase: PALO_11410.
- L-Homocysteine <=> L-Methionine. 5-Methyltetrahydrofolate + L-Homocysteine <=> Tetrahydrofolate + L-Methionine (R00946, EC 2.1.1.13). Catalysed by 5-methyltetrahydrofolate--homocysteine methyltransferase: PALO_04960.
- 2-(2'-Methylthio)ethylmalic acid <=> 3-(2'-Methylthio)ethylmalic acid (R08620, EC 4.2.1.170). Catalysed by 3-isopropylmalate/(R)-2-methylmalate dehydratase large subunit: PALO_04255.
- 2-Oxo-5-methylthiopentanoic acid <=> Homomethionine. 2-Oxo-5-methylthiopentanoic acid + L-Amino acid <=> Homomethionine + 2-Oxo acid (R08622, EC 2.6.1.-). Catalysed by branched-chain amino acid aminotransferase: PALO_04230.
- D-Glycerate <=> 2-Phospho-D-glycerate. D-Glycerate + ATP <=> 2-Phospho-D-glycerate + ADP (R08572, EC 2.7.1.165). Catalysed by glycerate 2-kinase: PALO_10810.
- 2-Phospho-D-glycerate <=> Phosphoenolpyruvate. 2-Phospho-D-glycerate <=> Phosphoenolpyruvate + H2O (R00658, EC 4.2.1.11). Catalysed by enolase 1/2/3: eno (PALO_08070).
- 2-Phospho-D-glycerate <=> 3-Phospho-D-glycerate (R01518, EC 5.4.2.11). Catalysed by 2,3-bisphosphoglycerate-dependent phosphoglycerate mutase: PALO_06840, PALO_08745; 2,3-bisphosphoglycerate-dependent phosphoglycerate mutase: PALO_08555.
- Ammonia <=> Carbamoyl phosphate. ATP + Ammonia + HCO3- <=> ADP + Carbamoyl phosphate + H2O (R00150, EC 2.7.2.2). Catalysed by carbamate kinase: PALO_00460, PALO_07820.
- Ammonia <=> L-Glutamine. L-Glutamine + H2O <=> L-Glutamate + Ammonia (R00256, EC 3.5.1.2, 6.3.5.5). Catalysed by carbamoyl-phosphate synthase large subunit: carB; carbamoyl-phosphate synthase small subunit: PALO_06060; phosphoribosylformylglycinamidine synthase subunit PurQ / glutaminase: PALO_01060.
- L-Proline <=> (S)-1-Pyrroline-5-carboxylate. L-Proline + NAD+ <=> (S)-1-Pyrroline-5-carboxylate + NADH + H+ (R01248, EC 1.5.1.2). Catalysed by pyrroline-5-carboxylate reductase: PALO_08970.
- L-Proline <=> (S)-1-Pyrroline-5-carboxylate. L-Proline + NADP+ <=> (S)-1-Pyrroline-5-carboxylate + NADPH + H+ (R01251, EC 1.5.1.2). Catalysed by pyrroline-5-carboxylate reductase: PALO_08970.
- L-Proline <=> (S)-1-Pyrroline-5-carboxylate. L-Proline + Quinone <=> (S)-1-Pyrroline-5-carboxylate + Hydroquinone (R01253, EC 1.5.5.2). Catalysed by proline dehydrogenase: PALO_08985.
- ATP + Glycerol <=> ADP + sn-Glycerol 3-phosphate (R00847, EC 2.7.1.30). Catalysed by glycerol kinase: PALO_10785.
- Links sn-Glycerol 3-phosphate and Glycerol. sn-Glycerol 3-phosphate + H2O <=> Glycerol + Orthophosphate (R00841, EC 3.1.3.21). Catalysed by glycerol-1-phosphatase: PALO_04085.
- Links Triacylglycerol and 1,2-Diacyl-sn-glycerol. Triacylglycerol + H2O <=> 1,2-Diacyl-sn-glycerol + Fatty acid (R02250, EC 3.1.1.3). Catalysed by triacylglycerol lipase: PALO_00585.
- Phosphatidate <=> CDP-diacylglycerol. CTP + Phosphatidate <=> Diphosphate + CDP-diacylglycerol (R01799, EC 2.7.7.41). Catalysed by phosphatidate cytidylyltransferase: PALO_03400.
- Phosphatidate <=> 1-Acyl-sn-glycerol 3-phosphate. Phosphatidate + CoA <=> 1-Acyl-sn-glycerol 3-phosphate + Acyl-CoA (R02241, EC 2.3.1.51). Catalysed by 1-acyl-sn-glycerol-3-phosphate acyltransferase: PALO_03595, PALO_04265, PALO_07200, PALO_11125.
- 1,2-Diacyl-sn-glycerol <=> Phosphatidate. ATP + 1,2-Diacyl-sn-glycerol <=> ADP + Phosphatidate (R02240, EC 2.7.1.107). Catalysed by diacylglycerol kinase (ATP): PALO_04185.
- ADP <=> ATP. ATP + NDP <=> ADP + Nucleoside triphosphate (R00331, EC 2.7.4.6). Catalysed by nucleoside-diphosphate kinase: ndk (PALO_06780).
- L-Glutamate 5-semialdehyde <=> L-Glutamyl 5-phosphate. L-Glutamate 5-semialdehyde + Orthophosphate + NADP+ <=> L-Glutamyl 5-phosphate + NADPH + H+ (R03313, EC 1.2.1.41). Catalysed by glutamate-5-semialdehyde dehydrogenase: PALO_06725.
- N-Acetyl-L-glutamate 5-semialdehyde <=> N-Acetyl-L-glutamate 5-phosphate. N-Acetyl-L-glutamate 5-semialdehyde + Orthophosphate + NADP+ <=> N-Acetyl-L-glutamate 5-phosphate + NADPH + H+ (R03443, EC 1.2.1.38). Catalysed by N-acetyl-gamma-glutamyl-phosphate reductase: PALO_04320.
- sn-Glycerol 3-phosphate <=> Glycerone phosphate. sn-Glycerol 3-phosphate + NAD+ <=> Glycerone phosphate + NADH + H+ (R00842, EC 1.1.1.94). Catalysed by glycerol-3-phosphate dehydrogenase (NAD(P)+): PALO_10715.
- sn-Glycerol 3-phosphate <=> Glycerone phosphate. sn-Glycerol 3-phosphate + NADP+ <=> Glycerone phosphate + NADPH + H+ (R00844, EC 1.1.1.94). Catalysed by glycerol-3-phosphate dehydrogenase (NAD(P)+): PALO_10715.
- sn-Glycerol 3-phosphate <=> Glycerone phosphate. sn-Glycerol 3-phosphate + FAD <=> Glycerone phosphate + FADH2 (R00848, EC 1.1.5.3). Catalysed by glycerol-3-phosphate dehydrogenase: PALO_11050; glycerol-3-phosphate dehydrogenase subunit B: PALO_11055; glycerol-3-phosphate dehydrogenase subunit C: glpC (PALO_11060).
- D-Ribulose 5-phosphate <=> D-Xylulose 5-phosphate (R01529, EC 5.1.3.1). Catalysed by ribulose-phosphate 3-epimerase: PALO_04970.
- 2-Polyprenyl-6-methoxy-1,4-benzoquinone <=> 2-Polyprenyl-3-methyl-6-methoxy-1,4-benzoquinone. 2-Polyprenyl-6-methoxy-1,4-benzoquinone + S-Adenosyl-L-methionine <=> 2-Polyprenyl-3-methyl-6-methoxy-1,4-benzoquinone + S-Adenosyl-L-homocysteine (R08774). Catalysed by demethylmenaquinone methyltransferase / 2-methoxy-6-polyprenyl-1,4-benzoquinol methylase: ubiE.
- D-Fructose 6-phosphate <=> D-Fructose 1,6-bisphosphate. ATP + D-Fructose 6-phosphate <=> ADP + D-Fructose 1,6-bisphosphate (R00756, EC 2.7.1.11). Catalysed by 6-phosphofructokinase 1: PALO_10965; 6-phosphofructokinase 2: PALO_09915; ATP-dependent phosphofructokinase / diphosphate-dependent phosphofructokinase: PALO_10155.
- D-Fructose 1,6-bisphosphate <=> Glycerone phosphate + D-Glyceraldehyde 3-phosphate (R01068, EC 4.1.2.13). Catalysed by fructose-bisphosphate aldolase, class I: PALO_00880; fructose-bisphosphate aldolase, class II: PALO_00945.
- D-Glyceraldehyde 3-phosphate <=> Glycerone phosphate (R01015, EC 5.3.1.1). Catalysed by triosephosphate isomerase (TIM): tpiA (PALO_06805).
- D-Glyceraldehyde 3-phosphate <=> 3-Phospho-D-glyceroyl phosphate. D-Glyceraldehyde 3-phosphate + Orthophosphate + NAD+ <=> 3-Phospho-D-glyceroyl phosphate + NADH + H+ (R01061, EC 1.2.1.12). Catalysed by glyceraldehyde 3-phosphate dehydrogenase (phosphorylating): PALO_06815.
- D-Glyceraldehyde 3-phosphate + D-Fructose 6-phosphate <=> D-Erythrose 4-phosphate + D-Xylulose 5-phosphate. D-Fructose 6-phosphate + D-Glyceraldehyde 3-phosphate <=> D-Erythrose 4-phosphate + D-Xylulose 5-phosphate (R01067, EC 2.2.1.1). Catalysed by transketolase: PALO_10705.
- D-Glyceraldehyde 3-phosphate + Sedoheptulose 7-phosphate <=> D-Xylulose 5-phosphate + D-Ribose 5-phosphate. Sedoheptulose 7-phosphate + D-Glyceraldehyde 3-phosphate <=> D-Ribose 5-phosphate + D-Xylulose 5-phosphate (R01641, EC 2.2.1.1). Catalysed by transketolase: PALO_10705.
- D-Ribose 5-phosphate <=> 5-Phospho-alpha-D-ribose 1-diphosphate. ATP + D-Ribose 5-phosphate <=> AMP + 5-Phospho-alpha-D-ribose 1-diphosphate (R01049, EC 2.7.6.1). Catalysed by ribose-phosphate pyrophosphokinase: PALO_08125.
- D-Ribose 5-phosphate <=> D-Ribulose 5-phosphate (R01056, EC 5.3.1.6). Catalysed by ribose 5-phosphate isomerase B: PALO_03065, PALO_10675.
- D-Fructose 6-phosphate <=> D-Fructose 1,6-bisphosphate. Diphosphate + D-Fructose 6-phosphate <=> Orthophosphate + D-Fructose 1,6-bisphosphate (R00764, EC 2.7.1.90). Catalysed by diphosphate-dependent phosphofructokinase: PALO_05490; ATP-dependent phosphofructokinase / diphosphate-dependent phosphofructokinase: PALO_10155.
- L-2-Aminoadipate <=> 2-Oxoadipate. L-2-Aminoadipate + 2-Oxoglutarate <=> 2-Oxoadipate + L-Glutamate (R01939, EC 2.6.1.39). Catalysed by 2-aminoadipate transaminase: PALO_10600.
- 2-Oxoadipate <=> Glutaryl-CoA. 2-Oxoadipate + CoA + NAD+ <=> Glutaryl-CoA + CO2 + NADH + H+ (R01933, EC 1.2.1.-). Catalysed by dihydrolipoyl dehydrogenase: PALO_04850.
- Deacetylcephalosporin C <=> Cephalosporin C. Cephalosporin C + H2O <=> Deacetylcephalosporin C + Acetate (R03062, EC 3.1.1.41). Catalysed by cephalosporin-C deacetylase: PALO_09245.
- Indole <=> L-Tryptophan. L-Serine + Indole <=> L-Tryptophan + H2O (R00674, EC 4.2.1.20). Catalysed by tryptophan synthase alpha chain: trpA; tryptophan synthase beta chain: PALO_05280.
- L-Arginine <=> L-Citrulline. L-Arginine + H2O <=> L-Citrulline + Ammonia (R00552, EC 3.5.3.6). Catalysed by arginine deiminase: PALO_02395, PALO_07830.
- Propanoyl-CoA <=> (S)-Methylmalonyl-CoA. ATP + Propanoyl-CoA + HCO3- <=> ADP + Orthophosphate + (S)-Methylmalonyl-CoA (R01859, EC 6.4.1.3). Catalysed by acetyl-CoA/propionyl-CoA/long-chain acyl-CoA carboxylase, biotin carboxylase, biotin carboxyl carrier protein: PALO_02370; propionyl-CoA/long-chain acyl-CoA carboxylase carboxyl transferase subunit: PALO_02415.
- Prephenate <=> 3-(4-Hydroxyphenyl)pyruvate. Prephenate + NAD+ <=> 3-(4-Hydroxyphenyl)pyruvate + CO2 + NADH + H+ (R01728, EC 1.3.1.12). Catalysed by prephenate dehydrogenase: PALO_04920.
- Isocitrate <=> Oxalosuccinate. Isocitrate + NADP+ <=> Oxalosuccinate + NADPH + H+ (R01899, EC 1.1.1.42). Catalysed by isocitrate dehydrogenase: PALO_02270.
- Oxalosuccinate <=> 2-Oxoglutarate. Oxalosuccinate <=> 2-Oxoglutarate + CO2 (R00268, EC 1.1.1.42). Catalysed by isocitrate dehydrogenase: PALO_02270.
- (S)-Malate <=> Fumarate. (S)-Malate <=> Fumarate + H2O (R01082, EC 4.2.1.2). Catalysed by fumarate hydratase, class II: fumC (PALO_10845).
- D-Glucose 1-phosphate <=> alpha-D-Glucose 6-phosphate (R00959, EC 5.4.2.2). Catalysed by phosphoglucomutase: PALO_05410.
- alpha-D-Glucose 6-phosphate <=> beta-D-Glucose 6-phosphate (R02739, EC 5.1.3.15, 5.3.1.9). Catalysed by glucose-6-phosphate 1-epimerase: PALO_00725; glucose-6-phosphate isomerase: pgi (PALO_00430).
- beta-D-Glucose 6-phosphate <=> D-Glucono-1,5-lactone 6-phosphate. beta-D-Glucose 6-phosphate + NADP+ <=> D-Glucono-1,5-lactone 6-phosphate + NADPH + H+ (R02736, EC 1.1.1.363, 1.1.1.49). Catalysed by glucose-6-phosphate 1-dehydrogenase: PALO_03170.
- D-Glucono-1,5-lactone 6-phosphate <=> 6-Phospho-D-gluconate. D-Glucono-1,5-lactone 6-phosphate + H2O <=> 6-Phospho-D-gluconate (R02035, EC 3.1.1.31). Catalysed by 6-phosphogluconolactonase: PALO_03160; 6-phosphogluconolactonase: PALO_03365.
- 6-Phospho-D-gluconate <=> D-Ribulose 5-phosphate. 6-Phospho-D-gluconate + NADP+ <=> D-Ribulose 5-phosphate + CO2 + NADPH + H+ (R01528, EC 1.1.1.44). Catalysed by 6-phosphogluconate dehydrogenase: PALO_03025.
- 6-Phospho-D-gluconate <=> D-Ribulose 5-phosphate. 6-Phospho-D-gluconate + NAD+ <=> D-Ribulose 5-phosphate + CO2 + NADH + H+ (R10221, EC 1.1.1.343). Catalysed by 6-phosphogluconate dehydrogenase: PALO_03025.
- beta-D-Glucose 6-phosphate <=> D-Glucono-1,5-lactone 6-phosphate. beta-D-Glucose 6-phosphate + NAD+ <=> D-Glucono-1,5-lactone 6-phosphate + NADH + H+ (R10907, EC 1.1.1.363). Catalysed by glucose-6-phosphate 1-dehydrogenase: PALO_03170.
- alpha-D-Glucose 6-phosphate <=> beta-D-Fructose 6-phosphate (R02740, EC 5.3.1.9). Catalysed by glucose-6-phosphate isomerase: pgi.
- alpha-D-Glucose 6-phosphate <=> D-Fructose 6-phosphate (R13199, EC 5.3.1.9). Catalysed by glucose-6-phosphate isomerase: pgi.
- D-Glucose 1-phosphate <=> D-Glucose 6-phosphate (R08639, EC 5.4.2.2). Catalysed by phosphoglucomutase: PALO_05410.
- D-Glucose 6-phosphate <=> D-Glucose. ATP + D-Glucose <=> ADP + D-Glucose 6-phosphate (R00299, EC 2.7.1.2). Catalysed by glucokinase: PALO_07210.
- D-Gluconic acid <=> 6-Phospho-D-gluconate. ATP + D-Gluconic acid <=> ADP + 6-Phospho-D-gluconate (R01737, EC 2.7.1.12). Catalysed by gluconokinase: PALO_07125.
- D-Glucose 6-phosphate <=> D-Fructose 6-phosphate (R00771, EC 5.3.1.9). Catalysed by glucose-6-phosphate isomerase: pgi.
- Starch <=> D-Glucose 1-phosphate. Starch + Orthophosphate <=> Amylose + D-Glucose 1-phosphate (R02111, EC 2.4.1.1). Catalysed by glycogen phosphorylase: PALO_10170; 4-alpha-glucanotransferase: PALO_02530.
- Starch <=> Maltose + Dextrin. Starch <=> Dextrin + Maltose (R02112, EC 3.2.1.1, 3.2.1.133). Catalysed by cyclomaltodextrinase / maltogenic alpha-amylase / neopullulanase: PALO_07780; maltose alpha-D-glucosyltransferase / alpha-amylase: PALO_05370.
- Maltodextrin <=> Maltose. Maltodextrin + H2O <=> Maltose (R11262, EC 3.2.1.1, 3.2.1.133). Catalysed by cyclomaltodextrinase / maltogenic alpha-amylase / neopullulanase: PALO_07780; maltose alpha-D-glucosyltransferase / alpha-amylase: PALO_05370.
- alpha,alpha-Trehalose <=> D-Glucose. alpha,alpha-Trehalose + Orthophosphate <=> D-Glucose + beta-D-Glucose 1-phosphate (R02727, EC 2.4.1.64). Catalysed by alpha,alpha-trehalose phosphorylase: PALO_05395.
- L-Homoserine <=> O-Succinyl-L-homoserine. Succinyl-CoA + L-Homoserine <=> CoA + O-Succinyl-L-homoserine (R01777, EC 2.3.1.46). Catalysed by homoserine O-acetyltransferase/O-succinyltransferase: PALO_04895.
- O-Succinyl-L-homoserine <=> Succinate + L-Cystathionine. O-Succinyl-L-homoserine + L-Cysteine <=> L-Cystathionine + Succinate (R03260, EC 2.5.1.48). Catalysed by cystathionine gamma-synthase: PALO_08685.
- Succinate <=> Succinyl-CoA. ATP + Succinate + CoA <=> ADP + Orthophosphate + Succinyl-CoA (R00405, EC 6.2.1.5). Catalysed by succinyl-CoA synthetase alpha subunit: PALO_02190; succinyl-CoA synthetase beta subunit: sucC (PALO_02185).
- Succinate <=> Fumarate. Quinone + Succinate <=> Hydroquinone + Fumarate (R02164, EC 1.3.5.1). Catalysed by succinate dehydrogenase flavoprotein subunit: sdhA (PALO_03915), sdhA (PALO_06315); succinate dehydrogenase iron-sulfur subunit: PALO_03920, PALO_06310; succinate dehydrogenase cytochrome b subunit: PALO_03910, PALO_06320.
- Succinate <=> Succinyl-CoA. Succinyl-CoA + Acetate <=> Acetyl-CoA + Succinate (R10343, EC 2.8.3.18). Catalysed by succinyl-CoA:acetate CoA-transferase: PALO_00720.
- L-Threonine <=> 2-Oxobutanoate. L-Threonine <=> 2-Oxobutanoate + Ammonia (R00996, EC 4.3.1.19). Catalysed by threonine dehydratase: PALO_08915.
- Fe-coproporphyrin III <=> Coproporphyrin III. Fe-coproporphyrin III + 2 H+ <=> Coproporphyrin III + Fe2+ (R11329, EC 4.99.1.9). Catalysed by protoporphyrin/coproporphyrin ferrochelatase: PALO_09020.
- Aminofructose 6-phosphate <=> Iminoerythrose 4-phosphate. Aminofructose 6-phosphate + D-Ribose 5-phosphate <=> Iminoerythrose 4-phosphate + Sedoheptulose 7-phosphate (R06590, EC 2.2.1.1). Catalysed by transketolase: PALO_10705.
- AMP <=> ADP. ATP + AMP <=> 2 ADP (R00127, EC 2.7.4.3). Catalysed by adenylate kinase: PALO_01830.
- IMP <=> 1-(5'-Phosphoribosyl)-5-formamido-4-imidazolecarboxamide. IMP + H2O <=> 1-(5'-Phosphoribosyl)-5-formamido-4-imidazolecarboxamide (R01127, EC 3.5.4.10). Catalysed by phosphoribosylaminoimidazolecarboxamide formyltransferase / IMP cyclohydrolase: purH (PALO_02225).
- IMP <=> Xanthosine 5'-phosphate. IMP + NAD+ + H2O <=> Xanthosine 5'-phosphate + NADH + H+ (R01130, EC 1.1.1.205). Catalysed by IMP dehydrogenase: PALO_02120, PALO_02125.
- Xanthosine 5'-phosphate <=> Xanthine. Xanthosine 5'-phosphate + Diphosphate <=> Xanthine + 5-Phospho-alpha-D-ribose 1-diphosphate (R02142, EC 2.4.2.8). Catalysed by hypoxanthine phosphoribosyltransferase: PALO_09220.
- Xanthosine 5'-phosphate <=> Xanthosine. Xanthosine 5'-phosphate + H2O <=> Xanthosine + Orthophosphate (R02719, EC 3.1.3.5). Catalysed by 5'-nucleotidase: PALO_00590; 5'-nucleotidase: PALO_01210.
- Xanthosine <=> Xanthine. Xanthosine + H2O <=> Xanthine + D-Ribose (R02143, EC 3.2.2.1). Catalysed by purine nucleosidase: PALO_00695.
- Xanthosine <=> Xanthine. Xanthosine + Orthophosphate <=> Xanthine + alpha-D-Ribose 1-phosphate (R02297, EC 2.4.2.1). Catalysed by purine-nucleoside phosphorylase: PALO_02355.
- L-Asparagine <=> L-Aspartate. L-Asparagine + H2O <=> L-Aspartate + Ammonia (R00485, EC 3.5.1.1). Catalysed by L-asparaginase: PALO_08730; L-asparaginase / beta-aspartyl-peptidase: PALO_00530.
- (S)-Lactate <=> Pyruvate. (S)-Lactate + NAD+ <=> Pyruvate + NADH + H+ (R00703, EC 1.1.1.27). Catalysed by L-lactate dehydrogenase: PALO_01220, PALO_01225, PALO_06620.
- Ethanol <=> Acetaldehyde. Ethanol + NADP+ <=> Acetaldehyde + NADPH + H+ (R00746, EC 1.1.1.2). Catalysed by alcohol dehydrogenase (NADP+): PALO_05640.
- 5-Phosphoribosylamine <=> 5-Phospho-alpha-D-ribose 1-diphosphate. 5-Phosphoribosylamine + Diphosphate + L-Glutamate <=> L-Glutamine + 5-Phospho-alpha-D-ribose 1-diphosphate + H2O (R01072, EC 2.4.2.14). Catalysed by amidophosphoribosyltransferase: PALO_01170.
- L-Leucine <=> 4-Methyl-2-oxopentanoate. L-Leucine + 2-Oxoglutarate <=> 4-Methyl-2-oxopentanoate + L-Glutamate (R01090, EC 2.6.1.42). Catalysed by branched-chain amino acid aminotransferase: PALO_04230.
- alpha-D-Glucose <=> beta-D-Glucose (R01602, EC 5.1.3.3). Catalysed by aldose 1-epimerase: PALO_05980.
- beta-D-Glucose <=> beta-D-Glucose 6-phosphate. ATP + beta-D-Glucose <=> ADP + beta-D-Glucose 6-phosphate (R01600, EC 2.7.1.2). Catalysed by glucokinase: PALO_07210.
- beta-D-Glucose <=> beta-D-Glucose 6-phosphate. Polyphosphate + beta-D-Glucose <=> Polyphosphate + beta-D-Glucose 6-phosphate (R02187, EC 2.7.1.63). Catalysed by polyphosphate glucokinase: PALO_00485.
- Apo-[acyl-carrier protein] <=> Acyl-carrier protein. CoA + Apo-[acyl-carrier protein] <=> Adenosine 3',5'-bisphosphate + Acyl-carrier protein (R01625, EC 2.7.8.7). Catalysed by holo-[acyl-carrier protein] synthase: acpS (PALO_02025).
- alpha-D-Glucose <=> alpha-D-Glucose 6-phosphate. ATP + alpha-D-Glucose <=> ADP + alpha-D-Glucose 6-phosphate (R01786, EC 2.7.1.2). Catalysed by glucokinase: PALO_07210.
- alpha-D-Glucose <=> alpha-D-Glucose 6-phosphate. Polyphosphate + alpha-D-Glucose <=> Polyphosphate + alpha-D-Glucose 6-phosphate (R02189, EC 2.7.1.63). Catalysed by polyphosphate glucokinase: PALO_00485.
- N-Acetylornithine <=> N-Acetyl-L-glutamate 5-semialdehyde. N-Acetylornithine + 2-Oxoglutarate <=> N-Acetyl-L-glutamate 5-semialdehyde + L-Glutamate (R02283, EC 2.6.1.11). Catalysed by acetylornithine/N-succinyldiaminopimelate aminotransferase: PALO_04335.
- Prunasin <=> Mandelonitrile. Prunasin + H2O <=> Mandelonitrile + D-Glucose (R02558, EC 3.2.1.21). Catalysed by beta-glucosidase: PALO_06090.
- Prunasin <=> Amygdalin. Prunasin + D-Glucose <=> Amygdalin + H2O (R02985, EC 3.2.1.21). Catalysed by beta-glucosidase: PALO_06090.
- Links (S)-2-Methylbutanoyl-CoA and CoA. (S)-2-Methylbutanoyl-CoA + Enzyme N6-(dihydrolipoyl)lysine <=> CoA + [Dihydrolipoyllysine-residue (2-methylpropanoyl)transferase] S-(2-methylbutanoyl)dihydrolipoyllysine (R03174, EC 2.3.1.168). Catalysed by 2-oxoisovalerate dehydrogenase E2 component (dihydrolipoyl transacylase): PALO_00615.
- 5-Phosphoribosylamine <=> 5'-Phosphoribosylglycinamide. ATP + 5-Phosphoribosylamine + Glycine <=> ADP + Orthophosphate + 5'-Phosphoribosylglycinamide (R04144, EC 6.3.4.13). Catalysed by phosphoribosylamine---glycine ligase: PALO_01030.
- 5'-Phosphoribosylglycinamide <=> 5'-Phosphoribosyl-N-formylglycinamide. 10-Formyltetrahydrofolate + 5'-Phosphoribosylglycinamide <=> Tetrahydrofolate + 5'-Phosphoribosyl-N-formylglycinamide (R04325, EC 2.1.2.2). Catalysed by phosphoribosylglycinamide formyltransferase 1: purN (PALO_02220).
- 5'-Phosphoribosyl-N-formylglycinamide <=> 2-(Formamido)-N1-(5'-phosphoribosyl)acetamidine. ATP + 5'-Phosphoribosyl-N-formylglycinamide + L-Glutamine + H2O <=> ADP + Orthophosphate + 2-(Formamido)-N1-(5'-phosphoribosyl)acetamidine + L-Glutamate (R04463, EC 6.3.5.3). Catalysed by phosphoribosylformylglycinamidine synthase subunit PurS: PALO_01055; phosphoribosylformylglycinamidine synthase subunit PurQ / glutaminase: PALO_01060; phosphoribosylformylglycinamidine synthase subunit PurL: PALO_01135.
- 2-(Formamido)-N1-(5'-phosphoribosyl)acetamidine <=> Aminoimidazole ribotide. ATP + 2-(Formamido)-N1-(5'-phosphoribosyl)acetamidine <=> ADP + Orthophosphate + Aminoimidazole ribotide (R04208, EC 6.3.3.1). Catalysed by phosphoribosylformylglycinamidine cyclo-ligase: PALO_01175.
- Aminoimidazole ribotide <=> 5-Carboxyamino-1-(5-phospho-D-ribosyl)imidazole. ATP + Aminoimidazole ribotide + HCO3- <=> ADP + Orthophosphate + 5-Carboxyamino-1-(5-phospho-D-ribosyl)imidazole (R07404, EC 6.3.4.18). Catalysed by 5-(carboxyamino)imidazole ribonucleotide synthase: PALO_02435.
- 5-Carboxyamino-1-(5-phospho-D-ribosyl)imidazole <=> 1-(5-Phospho-D-ribosyl)-5-amino-4-imidazolecarboxylate (R07405, EC 5.4.99.18). Catalysed by 5-(carboxyamino)imidazole ribonucleotide mutase: PALO_02440.
- 1-(5-Phospho-D-ribosyl)-5-amino-4-imidazolecarboxylate <=> 1-(5'-Phosphoribosyl)-5-amino-4-(N-succinocarboxamide)-imidazole. ATP + 1-(5-Phospho-D-ribosyl)-5-amino-4-imidazolecarboxylate + L-Aspartate <=> ADP + Orthophosphate + 1-(5'-Phosphoribosyl)-5-amino-4-(N-succinocarboxamide)-imidazole (R04591, EC 6.3.2.6). Catalysed by phosphoribosylaminoimidazole-succinocarboxamide synthase: PALO_01055.
- 1-(5'-Phosphoribosyl)-5-amino-4-(N-succinocarboxamide)-imidazole <=> 1-(5'-Phosphoribosyl)-5-amino-4-imidazolecarboxamide. 1-(5'-Phosphoribosyl)-5-amino-4-(N-succinocarboxamide)-imidazole <=> Fumarate + 1-(5'-Phosphoribosyl)-5-amino-4-imidazolecarboxamide (R04559, EC 4.3.2.2). Catalysed by adenylosuccinate lyase: PALO_01035.
- 1-(5'-Phosphoribosyl)-5-amino-4-imidazolecarboxamide <=> 1-(5'-Phosphoribosyl)-5-formamido-4-imidazolecarboxamide. 10-Formyltetrahydrofolate + 1-(5'-Phosphoribosyl)-5-amino-4-imidazolecarboxamide <=> Tetrahydrofolate + 1-(5'-Phosphoribosyl)-5-formamido-4-imidazolecarboxamide (R04560, EC 2.1.2.3). Catalysed by phosphoribosylaminoimidazolecarboxamide formyltransferase / IMP cyclohydrolase: purH.
- 2-Octaprenyl-6-methoxy-1,4-benzoquinone <=> 2-Octaprenyl-3-methyl-6-methoxy-1,4-benzoquinone. 2-Octaprenyl-6-methoxy-1,4-benzoquinone + S-Adenosyl-L-methionine <=> 2-Octaprenyl-3-methyl-6-methoxy-1,4-benzoquinone + S-Adenosyl-L-homocysteine (R04990). Catalysed by demethylmenaquinone methyltransferase / 2-methoxy-6-polyprenyl-1,4-benzoquinol methylase: ubiE.
- Very-long-chain acyl-CoA <=> Very-long-chain alpha-carboxyacyl-CoA. ATP + Very-long-chain acyl-CoA + HCO3- <=> ADP + Orthophosphate + Very-long-chain alpha-carboxyacyl-CoA (R13256, EC 6.4.1.-). Catalysed by acetyl-CoA/propionyl-CoA/long-chain acyl-CoA carboxylase, biotin carboxylase, biotin carboxyl carrier protein: PALO_02370; propionyl-CoA/long-chain acyl-CoA carboxylase carboxyl transferase subunit: PALO_02415.
- Links Very-long-chain acyl-[acyl-carrier protein] and Very-long-chain trans-2-enoyl-[acyl-carrier protein]. Very-long-chain acyl-[acyl-carrier protein] + NAD+ <=> Very-long-chain trans-2-enoyl-[acyl-carrier protein] + NADH + H+ (R13265, EC 1.3.1.118). Catalysed by meromycolic acid enoyl-[acyl-carrier protein] reductase: PALO_03315.
- Links Sinigrin and Sinigrin-6-phosphate. Sinigrin + Protein N(pi)-phospho-L-histidine <=> Sinigrin-6-phosphate + Protein histidine (R13791, EC 2.7.1.-). Catalysed by beta-glucoside PTS system EIICBA component: PALO_05390.
- UDP-glucose <=> D-Glucose 1-phosphate. UTP + D-Glucose 1-phosphate <=> Diphosphate + UDP-glucose (R00289, EC 2.7.7.9). Catalysed by UTP--glucose-1-phosphate uridylyltransferase: PALO_08300.
- D-Fructose <=> D-Fructose 6-phosphate. ATP + D-Fructose <=> ADP + D-Fructose 6-phosphate (R00760, EC 2.7.1.4). Catalysed by fructokinase: PALO_10975.
- Sucrose <=> D-Fructose. Sucrose + H2O <=> D-Fructose + D-Glucose (R00801, EC 3.2.1.20). Catalysed by alpha-glucosidase: PALO_03020.
- UDP-glucose <=> alpha,alpha'-Trehalose 6-phosphate. UDP-glucose + alpha-D-Glucose 6-phosphate <=> UDP + alpha,alpha'-Trehalose 6-phosphate (R02737, EC 2.4.1.15). Catalysed by trehalose 6-phosphate synthase: PALO_06250.
- alpha,alpha'-Trehalose 6-phosphate <=> alpha,alpha-Trehalose. alpha,alpha'-Trehalose 6-phosphate + H2O <=> alpha,alpha-Trehalose + Orthophosphate (R02778, EC 3.1.3.12). Catalysed by trehalose 6-phosphate phosphatase: PALO_06245.
- (S)-3-Methyl-2-oxopentanoic acid + Enzyme N6-(lipoyl)lysine <=> [Dihydrolipoyllysine-residue (2-methylpropanoyl)transferase] S-(2-methylbutanoyl)dihydrolipoyllysine + CO2 (R04225, EC 1.2.4.4). Catalysed by 2-oxoisovalerate dehydrogenase E1 component subunit alpha: PALO_00605; 2-oxoisovalerate dehydrogenase E1 component subunit beta: PALO_00610.
- Enzyme N6-(dihydrolipoyl)lysine + NAD+ <=> Enzyme N6-(lipoyl)lysine + NADH + H+ (R07618, EC 1.8.1.4). Catalysed by dihydrolipoyl dehydrogenase: PALO_04850.
- Long-chain acyl-[acyl-carrier protein] + NAD+ <=> Long-chain trans-2-enoyl-[acyl-carrier protein] + NADH + H+ (R13261, EC 1.3.1.118). Catalysed by meromycolic acid enoyl-[acyl-carrier protein] reductase: PALO_03315.

Other genes on the map:
- PALO_00745: pyruvate phosphate dikinase [K01006; EC 2.7.9.1]

The pathway described above: Biosynthesis of secondary metabolites - Cutibacterium avidum
KEGG pathway pra01110

Modules complete in this genome:
- Valine/isoleucine biosynthesis, pyruvate => valine / 2-oxobutanoate => isoleucine (M00019)
- Cysteine biosynthesis, serine => cysteine (M00021)
- C10-C20 isoprenoid biosynthesis, bacteria (M00364)
- C10-C20 isoprenoid biosynthesis, archaea (M00365)
- Histidine biosynthesis, PRPP => histidine (M00026)
- Threonine biosynthesis, aspartate => homoserine => threonine (M00018)
- C5 isoprenoid biosynthesis, non-mevalonate pathway (M00096)
- Leucine biosynthesis, 2-oxoisovalerate => 2-oxoisocaproate (M00432)
- dTDP-L-Rha biosynthesis, Glc-1P => dTDP-L-Rha (M00793)
